AGORA2 Helicobacter pylori 98 10: Lipopolysaccharide biosynthesis
Organism: Helicobacter pylori 98 10
31 reactions and 18 genes.
Reactions are grouped by the subsystem they have in other AGORA2 strains.

1. 3-deoxy-D-manno-octulosonic-acid 8-phosphate synthease, reversible, EC 2.5.1.55
   D-Arabinose 5-phosphate + Water + Phosphoenolpyruvate ⇌ 3-Deoxy-D-manno-octulosonate 8-phosphate + hydrogenphosphate  (cytoplasm)
   Genes: HP9810_RS04855

2. 3-deoxy-manno-octulosonate-8-phosphatase, EC 3.1.3.45
   Water + 3-Deoxy-D-manno-octulosonate 8-phosphate → 3-Deoxy-D-manno-2-octulosonate + hydrogenphosphate  (cytoplasm)
   Genes: WP_000593711.1 or HP9810_RS04940

3. 3-deoxy-manno-octulosonate cytidylyltransferase, EC 2.7.7.38
   CTP + 3-Deoxy-D-manno-2-octulosonate → CMP-3-deoxy-D-manno-octulosonate + Diphosphate  (cytoplasm)
   Genes: HP9810_RS03290

4. 3-deoxy-D-manno-octulosonic acid transferase, EC 2.4.99.13
   CMP-3-deoxy-D-manno-octulosonate + KDO-lipid IV(A) ⇌ CMP + proton + KDO(2)-lipid IV(A)  (cytoplasm)

5. Endotoxin Synthesis (lauroyl transferase), EC 2.3.1.-
   Dodecanoyl-ACP (n-C12:0ACP) + KDO(2)-lipid IV(A) → acyl carrier protein + KDO(2)-lipid IV(A) with laurate  (cytoplasm)
   Genes: HP9810_RS03040

6. Endotoxin Synthesis (myristoyl transferase), EC 2.3.1.-
   KDO(2)-lipid IV(A) with laurate + Myristoyl-ACP (n-C14:0ACP) → acyl carrier protein + KDO(2)-lipid (A)  (cytoplasm)

7. heptosyltransferase I (LPS core synthesis), EC 2.4.1.-
   ADP-L-glycero-D-manno-heptose + KDO(2)-lipid (A) → ADP + proton + heptosyl-kdo2-lipidA  (cytoplasm)
   Genes: WP_000684698.1 or HP9810_RS03045

8. heptosyltransferase II (LPS core synthesis), EC 2.4.1.-
   ADP-L-glycero-D-manno-heptose + heptosyl-kdo2-lipidA → ADP + proton + heptosyl-heptosyl-kdo2-lipidA  (cytoplasm)
   Genes: HP9810_RS06345 or HP9810_RS03910

9. LPS heptose kinase I (LPS core synthesis), EC 2.7.1.166
   ATP + heptosyl-heptosyl-kdo2-lipidA → ADP + proton + phospho-heptosyl-heptosyl-kdo2-lipidA  (cytoplasm)

10. heptosyltransferase III (LPS core synthesis), EC 2.4.1.-
   ADP-L-glycero-D-manno-heptose + phospho-heptosyl-heptosyl-kdo2-lipidA → ADP + proton + heptosyl-phospho-heptosyl-heptosyl-kdo2-lipidA  (cytoplasm)

11. LPS heptose kinase II (LPS core synthesis), EC 2.7.1.167
   ATP + heptosyl-phospho-heptosyl-heptosyl-kdo2-lipidA → ADP + proton + phospho-heptosyl-phospho-heptosyl-heptosyl-kdo2-lipidA  (cytoplasm)

12. 3-deoxy-D-manno-octulosonic acid transferase III (LPS core biosynthesis), EC 2.4.99.12
   CMP-3-deoxy-D-manno-octulosonate + phospho-heptosyl-phospho-heptosyl-heptosyl-kdo2-lipidA → CMP + proton + kdo-phospho-heptosyl-phospho-heptosyl-heptosyl-kdo2-lipidA  (cytoplasm)

13. rhamnosyltransferase I (LPS core biosynthesis), EC 2.4.1.-
   dTDP-L-rhamnose + kdo-phospho-heptosyl-phospho-heptosyl-heptosyl-kdo2-lipidA → dTDP + proton + inner core oligosaccharide lipid A (E coli)  (cytoplasm)

14. glucosyltransferase I (LPS core synthesis), EC 2.4.1.-
   inner core oligosaccharide lipid A (E coli) + UDPglucose → glucosyl-inner core oligosaccharide lipid A + proton + UDP  (cytoplasm)

15. galactosyltransferase I (LPS core synthesis), EC 2.4.1.-
   glucosyl-inner core oligosaccharide lipid A + UDPglucose → galactosyl-glucosyl-inner core oligosaccharide lipid A + proton + UDP  (cytoplasm)

16. glucosyltransferase II (LPS core synthesis), EC 2.4.1.-
   galactosyl-glucosyl-inner core oligosaccharide lipid A + UDPglucose → glucosyl-galactosyl-glucosyl-inner core oligosaccharide lipid A + proton + UDP  (cytoplasm)

17. glucosyltransferase III (LPS core synthesis), EC 2.4.1.-
   glucosyl-galactosyl-glucosyl-inner core oligosaccharide lipid A + UDPglucose → glucosyl-glucosyl-galactosyl-glucosyl-inner core oligosaccharide lipid A + proton + UDP  (cytoplasm)

18. heptosyltransferase IV (LPS core synthesis), EC 2.4.1.56
   ADP-L-glycero-D-manno-heptose + glucosyl-glucosyl-galactosyl-glucosyl-inner core oligosaccharide lipid A → ADP + core oligosaccharide lipid A + proton  (cytoplasm)

19. 3-deoxy-D-manno-octulosonic acid transferase, EC 2.4.99.12
   CMP-3-deoxy-D-manno-octulosonate + 2,3,23-Tetrakis(beta-hydroxymyristoyl)-D-glucosaminyl-1,6-beta-D-glucosamine 1,4-bisphosphate → CMP + proton + KDO-lipid IV(A)  (cytoplasm)

20. 3-Deoxy-D-manno-octulosonate synthase, EC 4.1.2.23
   D-Arabinose + Pyruvate → 3-Deoxy-D-manno-2-octulosonate  (cytoplasm)

21. sedoheptulose 7-phosphate isomerase (reversible), EC 5.3.1.-
   Sedoheptulose 7-phosphate ⇌ D-Glycero-D-manno-heptose 7-phosphate  (cytoplasm)

22. D-glycero-D-manno-heptose 7-phosphate kinase, EC 2.7.1.167, 2.7.7.70
   ATP + D-Glycero-D-manno-heptose 7-phosphate → ADP + D-Glycero-D-manno-heptose 1,7-bisphosphate + proton  (cytoplasm)

23. D-glycero-D-manno-heptose 1,7-bisphosphate phosphatase, EC 3.1.3.82, 3.1.3.83
   D-Glycero-D-manno-heptose 1,7-bisphosphate + Water → D-Glycero-D-manno-heptose 1-phosphate + hydrogenphosphate  (cytoplasm)
   Genes: HP9810_RS08255

24. D-glycero-D-manno-hepose 1-phosphate adenyltransferase, EC 2.7.1.167, 2.7.7.70
   ATP + D-Glycero-D-manno-heptose 1-phosphate + proton → ADP-D-glycero-D-manno-heptose + Diphosphate  (cytoplasm)

25. ADP-D-glycero-D-manno-heptose epimerase, EC 5.1.3.20
   ADP-D-glycero-D-manno-heptose → ADP-L-glycero-D-manno-heptose  (cytoplasm)
   Genes: HP9810_RS08260

26. dTDP-4-dehydrorhamnose reductase, reversible, EC 1.1.1.133
   dTDP-4-dehydro-6-deoxy-L-mannose(2-) + proton + Nicotinamide adenine dinucleotide phosphate - reduced ⇌ dTDP-L-rhamnose + Nicotinamide adenine dinucleotide phosphate  (cytoplasm)

27. UDP-3-O-acetylglucosamine deacetylase, EC 3.5.1.108
   Water + UDP-3-O-(3-hydroxytetradecanoyl)-N-acetylglucosamine → Acetate + UDP-3-O-(3-hydroxytetradecanoyl)-D-glucosamine  (cytoplasm)
   Genes: WP_000815195.1 or HP9810_RS02495

28. UDP-3-O-(3-hydroxymyristoyl)glucosamine acyltransferase, EC 2.3.1.191
   (R)-3-Hydroxytetradecanoyl-[acyl-carrier protein] + UDP-3-O-(3-hydroxytetradecanoyl)-D-glucosamine → acyl carrier protein + proton + UDP-2,3-bis(3-hydroxytetradecanoyl)glucosamine  (cytoplasm)
   Genes: HP9810_RS05930

29. Lipid A disaccaride synthase, EC 2.4.1.182
   2,3-Bis(3-hydroxytetradecanoyl)-beta-D-glucosaminyl 1-phosphate + UDP-2,3-bis(3-hydroxytetradecanoyl)glucosamine → proton + Lipid A Disaccharide + UDP  (cytoplasm)
   Genes: WP_001142283.1 or HP9810_RS08220

30. Tetraacyldisaccharide 4kinase, EC 2.7.1.130
   ATP + Lipid A Disaccharide → ADP + proton + 2,3,23-Tetrakis(beta-hydroxymyristoyl)-D-glucosaminyl-1,6-beta-D-glucosamine 1,4-bisphosphate  (cytoplasm)
   Genes: HP9810_RS02820 or WP_000833947.1

31. UDP-sugar hydrolase, EC 3.6.1.45
   Water + UDP-2,3-bis(3-hydroxytetradecanoyl)glucosamine → 2 proton + 2,3-Bis(3-hydroxytetradecanoyl)-beta-D-glucosaminyl 1-phosphate + UMP  (cytoplasm)